Serotonin and melatonin biosynthesis in Homo sapiens
Subsystem of Generic genome-scale metabolic model of Homo sapiens (jyryu3161/troppo), a genome-scale metabolic model of Homo sapiens. It holds 8 reactions and 21 genes.

1. HMR_4537, EC 1.14.16.4
   O2 + tetrahydrobiopterin + tryptophan -> 4alpha-hydroxytetrahydrobiopterin + 5-hydroxy-L-tryptophan  (cytosol)
   Genes: TPH1 or TPH2

2. HMR_4545, EC 4.1.1.28
   5-hydroxy-L-tryptophan + H+ -> CO2 + serotonin  (cytosol)
   Genes: DDC
   Evidence: PMID 11513473

3. HMR_4558, EC 1.4.3.4
   H2O + O2 + serotonin -> 5-hydroxyindoleacetaldehyde + H+ + H2O2 + NH3  (cytosol)
   Genes: MAOB or MAOA

4. HMR_4559, EC 1.2.1.3
   5-hydroxyindoleacetaldehyde + H2O + NAD+ -> 5-hydroxyindoleacetate + 2 H+ + NADH  (cytosol)
   Genes: ALDH3A2 or ALDH2 or ALDH1B1 or ALDH9A1 or ALDH7A1
   Evidence: PMID 8155713, 8605195

5. HMR_4561, EC 1.1.1.1
   5-hydroxyindoleacetaldehyde + H+ + NADPH <-> 5-hydroxytryptophol + NADP+  (cytosol)
   Genes: ADHFE1 or ADH6 or ADH1A or ADH7 or ADH1B or ADH5 or ADH4 or ADH1C
   Evidence: PMID 10336614, 10336614, 10336614

6. HMR_4563, EC 2.1.1.6
   5-hydroxytryptophol + SAM -> 5-methoxytryptophol + H+ + SAH  (cytosol)
   Genes: COMT or LRRC51 or TOMT
   Evidence: PMID 7743212, 11821057

7. HMR_4553
   cyclic-3-hydroxymelatonin + H2O <-> hydroxide + melatonin radical  (cytosol)
   Evidence: PMID 12044950

8. HMR_4552
   hydroxide + melatonin <-> melatonin radical  (cytosol)
   Evidence: PMID 12044950